One subsystem of model (mjenior/Klebsiella_2021), a genome-scale metabolic model of Klebsiella pneumoniae subsp. pneumoniae MGH 78578: 14 reactions and 13 genes.
The model file names no subsystems; reactions are grouped by the subsystem or pathway that their identifiers have in BiGG, VMH, KEGG or MetaCyc, so a group may be only a fragment of its pathway.

reaction | equation | compartment | EC | gene rule | PMID
UDP-galacturonate 4-epimerase | 2 H+ + NADH + UDP-D-glucuronate => NAD+ + UDPgalacturonate | cytosol | - | uge | -
3-deoxy -D-manno-octulosonic -acid 8-phosphate synthase | D-Arabinose 5-phosphate + H2O + Phosphoenolpyruvate => 3-Deoxy-D-manno-octulosonate 8-phosphate + Phosphate | cytosol | 2.5.1.55 | kdsA | -
3-deoxy-manno-octulosonate-8-phosphatase | H2O + 3-Deoxy-D-manno-octulosonate 8-phosphate => 3-Deoxy-D-manno-2-octulosonate + Phosphate | cytosol | 3.1.3.45 | yrbI | -
Sedoheptulose 7-phosphate isomerase | Sedoheptulose 7-phosphate => D-Glycero-D-manno-heptose 7-phosphate | cytosol | 5.3.1.28 | lpcA | -
D-glycero-D-manno-heptose 7-phosphate kinase | ATP C10H12N5O13P3 + D-Glycero-D-manno-heptose 7-phosphate => ADP C10H12N5O10P2 + D-Glycero-D-manno-heptose 1,7-bisphosphate + H+ | cytosol | - | ygiE | -
D-glycero-D-manno-heptose 1,7-bisphosphate phosphatase | D-Glycero-D-manno-heptose 1,7-bisphosphate + H2O => D-Glycero-D-manno-heptose 1-phosphate + Phosphate | cytosol | - | gmhB | -
D-glycero-D-manno-hepose 1-phosphate adenyltransferase | ATP C10H12N5O13P3 + D-Glycero-D-manno-heptose 1-phosphate + H+ => ADP-D-glycero-D-manno-heptose + Diphosphate | cytosol | 2.7.7.70 | ygiE | -
ADP-D-glycero-D-manno-heptose epimerase | ADP-D-glycero-D-manno-heptose => ADP-L-glycero-D-manno-heptose | cytosol | 5.1.3.20 | hldD | -
UDP-N-acetylglucosamine acyltransferase | (R)-3-Hydroxytetradecanoyl-[acyl-carrier protein] + UDP-N-acetyl-D-glucosamine => Acyl carrier protein + UDP-3-O-(3-hydroxytetradecanoyl)-N-acetylglucosamine | cytosol | 2.3.1.129 | lpxA | -
UDP-3-O-acetylglucosamine deacetylase | H2O + UDP-3-O-(3-hydroxytetradecanoyl)-N-acetylglucosamine => Acetate + UDP-3-O-(3-hydroxytetradecanoyl)-D-glucosamine | cytosol | 3.5.1.108 | lpxC | -
UDP-3-O-(3-hydroxymyristoyl)glucosamine acyltransferase | (R)-3-Hydroxytetradecanoyl-[acyl-carrier protein] + UDP-3-O-(3-hydroxytetradecanoyl)-D-glucosamine => Acyl carrier protein + H+ + UDP-2,3-bis(3-hydroxytetradecanoyl)glucosamine | cytosol | 2.3.1.191 | lpxD | -
Lipid A disaccaride synthase | 2,3-Bis(3-hydroxytetradecanoyl)-beta-D-glucosaminyl 1-phosphate + UDP-2,3-bis(3-hydroxytetradecanoyl)glucosamine => H+ + Lipid A Disaccharide + UDP C9H11N2O12P2 | cytosol | 2.4.1.182 | lpxB | -
Tetraacyldisaccharide 4'kinase | ATP C10H12N5O13P3 + Lipid A Disaccharide => ADP C10H12N5O10P2 + H+ + 2,3,2'3'-Tetrakis(beta-hydroxymyristoyl)-D-glucosaminyl-1,6-beta-D-glucosamine 1,4'-bisphosphate | cytosol | 2.7.1.130 | lpxK | -
UDP-sugar hydrolase | H2O + UDP-2,3-bis(3-hydroxytetradecanoyl)glucosamine => 2 H+ + 2,3-Bis(3-hydroxytetradecanoyl)-beta-D-glucosaminyl 1-phosphate + UMP C9H11N2O9P | cytosol | 3.6.1.54 | ybbF | -

Subsystem: Lipopolysaccharide Biosynthesis / Recycling